AGORA2 Salmonella enterica subsp enterica serovar Newport str CVM 21550: Pentose phosphate pathway
Organism: Salmonella enterica subsp enterica serovar Newport str CVM 21550
31 reactions and 49 genes.

- 5-Dehydro-D-gluconate + proton + Nicotinamide adenine dinucleotide phosphate - reduced <-> D-gluconate + Nicotinamide adenine dinucleotide phosphate in the cytosol. 5-dehydro-D-gluconate reductase (EC 1.1.1.69), encoded by SEEN550_RS20685 or WP_000998685.1.
- D-gluconate -> 2-Dehydro-3-deoxy-D-gluconate + Water in the cytosol. Gluconate dehydratase (EC 4.2.1.39), encoded by WP_001273723.1 or SEEN550_RS24915.
- ATP + D-gluconate -> 6-Phospho-D-gluconate + ADP + proton in the cytosol. gluconokinase (EC 2.7.1.12), encoded by (WP_000108342.1 or SEEN550_RS25730 or SEEN550_RS20675) or (WP_000108342.1 or SEEN550_RS25730 or SEEN550_RS20675).
- 6-Phospho-D-gluconate -> 2-Dehydro-3-deoxy-D-gluconate 6-phosphate + Water in the cytosol. 6-phosphogluconate dehydratase (EC 4.2.1.12), encoded by 796733.3.4368_2.peg.
- 2-Dehydro-3-deoxy-D-gluconate 6-phosphate -> Glyceraldehyde 3-phosphate + Pyruvate in the cytosol. 2-dehydro-3-deoxy-phosphogluconate aldolase (EC 4.1.2.14), no gene assigned.
- Glyceraldehyde 3-phosphate + Sedoheptulose 7-phosphate <-> D-Erythrose 4-phosphate + D-Fructose 6-phosphate in the cytosol. Transaldolase (EC 2.2.1.2), encoded by 796733.3.221_41.peg or 796733.3.479_41.peg.
- Sedoheptulose 1,7-bisphosphate <-> Dihydroxyacetone phosphate + D-Erythrose 4-phosphate in the cytosol. Sedoheptulose 1,7-bisphosphate D-glyceraldehyde-3-phosphate-lyase (EC 4.1.2.13), encoded by SEEN550_RS03590 or SEEN550_RS08325 or WP_000440828.1.
- D-Erythrose 4-phosphate + D-xylulose 5-phosphate(2-) <-> D-Fructose 6-phosphate + Glyceraldehyde 3-phosphate in the cytosol. Transketolase (EC 2.2.1.1), encoded by 796733.3.1102_42.peg or 796733.3.222_42.peg or 796733.3.89_43.peg or 796733.3.90_44.peg.
- proton + Thiamine diphosphate + D-xylulose 5-phosphate(2-) <-> alpha,beta-Dihydroxyethyl-ThDP + Glyceraldehyde 3-phosphate in the cytosol. D-xylulose-5-phosphate:thiamin diphosphate glycolaldehydetransferase, encoded by WP_000006777.1.
- alpha-D-Ribose 5-phosphate + D-xylulose 5-phosphate(2-) <-> Glyceraldehyde 3-phosphate + Sedoheptulose 7-phosphate in the cytosol. Transketolase (EC 2.2.1.1), encoded by 796733.3.1102_42.peg or 796733.3.222_42.peg or 796733.3.89_43.peg or 796733.3.90_44.peg.
- ATP + Sedoheptulose 7-phosphate -> ADP + proton + Sedoheptulose 1,7-bisphosphate in the cytosol. ATPSedoheptulose 7-phosphate 1-phosphotransferase (EC 2.7.1.11), encoded by SEEN550_RS22855.
- 6-Phospho-D-gluconate + Nicotinamide adenine dinucleotide phosphate -> Carbon dioxide + Nicotinamide adenine dinucleotide phosphate - reduced + D-ribulose 5-phosphate(2-) in the cytosol. Phosphogluconate Dehydrogenase (EC 1.1.1.351, 1.1.1.44), encoded by 796733.3.4571_18.peg.
- D-ribulose 5-phosphate(2-) <-> D-xylulose 5-phosphate(2-) in the cytosol. Ribulose 5-Phosphate 3-Epimerase (EC 5.1.3.1), encoded by (WP_000816284.1 or SEEN550_RS22770 or SEEN550_RS00995) or (SEEN550_RS08570 or WP_000973714.1).
- alpha-D-Ribose 5-phosphate <-> D-ribulose 5-phosphate(2-) in the cytosol. Ribose-5-Phosphate Isomerase (EC 5.3.1.6), no gene assigned.
- ATP + 2-deoxy-D-ribose -> 2-deoxy-D-ribose 5-phosphate(2-) + ADP + proton in the cytosol. Deoxyribokinase (EC 2.7.1.15), encoded by WP_000844728.1 or WP_000350272.1 or SEEN550_RS24420 or SEEN550_RS23950.
- 2-deoxy-D-ribose 5-phosphate(2-) -> Acetaldehyde + Glyceraldehyde 3-phosphate in the cytosol. Deoxyribose-Phosphate Aldolase (EC 4.1.2.4), no gene assigned.
- 2-Deoxy-D-ribose 1-phosphate <-> 2-deoxy-D-ribose 5-phosphate(2-) in the cytosol. 2-Deoxy-D-Ribose 1-Phosphate 1, 5-Phosphomutase Ec:5.4.2.7, encoded by (WP_000816454.1 or SEEN550_RS20235) or SEEN550_RS21385.
- D-Glucose 6-phosphate + Nicotinamide adenine dinucleotide phosphate -> 6-phospho-D-glucono-1,5-lactone + proton + Nicotinamide adenine dinucleotide phosphate - reduced in the cytosol. glucose 6-phosphate dehydrogenase, encoded by SEEN550_RS09725 or (WP_000301711.1 or WP_000240837.1).
- 6-phospho-D-glucono-1,5-lactone + Water -> 6-Phospho-D-gluconate + proton in the cytosol. 6-Phosphogluconolactonase (EC 3.1.1.31), encoded by 796733.3.3200_32.peg.
- D-glucose [periplasm] + Water [periplasm] + Ubiquinone-8 [cytosol] -> D-gluconate [periplasm] + proton [periplasm] + Ubiquinol-8 [cytosol]. Glucose dehydrogenase (ubiquinone-8 as acceptor), periplasmatic, no gene assigned.
- beta D-glucose + Menaquinone 8 <-> Gluconolactone + Menaquinol 8 in the cytosol. beta-D-Glucose:quinone 1-oxoreductase (menaquinone), encoded by 796733.3.3283_17.peg or 796733.3.656_17.peg.
- beta D-glucose + Ubiquinone-8 -> Gluconolactone + Ubiquinol-8 in the cytosol. beta-D-Glucose:quinone 1-oxoreductase (ubiquinone), irreversible, encoded by 796733.3.3283_17.peg or 796733.3.656_17.peg.
- Sedoheptulose + ATP <-> Sedoheptulose 1-phosphate + ADP + proton in the cytosol. ATP:Sedoheptulose 1-Phosphotransferase (EC 2.7.1.3), encoded by SEEN550_RS22465.
- 5-Dehydro-D-gluconate + proton + Nicotinamide adenine dinucleotide - reduced <-> L-Idonate + Nicotinamide adenine dinucleotide in the cytosol. L-idonate 5-dehydrogenase (EC 1.1.1.264), encoded by (WP_000453347.1 or SEEN550_RS20680) or (WP_000453347.1 or SEEN550_RS20680).
- 5-Dehydro-D-gluconate + proton + Nicotinamide adenine dinucleotide phosphate - reduced -> L-Idonate + Nicotinamide adenine dinucleotide phosphate in the cytosol. L-indonate 5-dehydrogenase (NADP) (EC 1.1.1.264), encoded by (SEEN550_RS20680 or WP_000453347.1) or (SEEN550_RS20680 or WP_000453347.1).
- alpha-D-Ribose 1-phosphate <-> alpha-D-Ribose 5-phosphate in the cytosol. Phosphopentomutase (EC 5.4.2.-, 5.4.2.2, 5.4.2.7), encoded by (SEEN550_RS20235 or WP_000816454.1) or SEEN550_RS21385.
- ATP + alpha-D-Ribose 5-phosphate <-> AMP + proton + 5-Phospho-alpha-D-ribose 1-diphosphate in the cytosol. Phosphoribosylpyrophosphate Synthetase (EC 2.7.6.1), encoded by (SEEN550_RS10355 or WP_001518537.1) or WP_000226842.1.
- ATP + D-ribose -> ADP + proton + alpha-D-Ribose 5-phosphate in the cytosol. Ribokinase (EC 2.7.1.15), encoded by WP_000844728.1 or SEEN550_RS24420 or WP_000350272.1 or SEEN550_RS23950.
- ATP + D-ribulose -> ADP + proton + D-ribulose 5-phosphate(2-) in the cytosol. D-Ribulokinase (EC 2.7.1.47), encoded by (SEEN550_RS19505 or WP_000951820.1) or (SEEN550_RS08295 or WP_001182158.1).
- ATP + L-Ribulose -> ADP + proton + L-Ribulose 5-phosphate in the cytosol. L-ribulokinase (L-ribulose) (EC 2.7.1.16), encoded by SEEN550_RS19505 or WP_000951820.1.
- ATP + D-xylulose -> ADP + proton + D-xylulose 5-phosphate(2-) in the cytosol. Xylulokinase (EC 2.7.1.17), encoded by SEEN550_RS25115.